One subsystem of allWorkspace (diCenzo-Lab/011_2023_Soybean_FBA), a genome-scale metabolic model of an organism or community that the file does not name: 650 reactions and 28 genes (part 4 of 4).
The model file names no subsystems; reactions are grouped by the subsystem or pathway that their identifiers have in BiGG, VMH, KEGG or MetaCyc, so a group may be only a fragment of its pathway.

- 0.25 Leave_ATP [cytosol] + Leave_L-ASPARTATE [cytosol] → 0.25 Leave_ADP [cytosol] + Leave_L-ASPARTATE [compartment p] + 0.25 Leave_PROTON [cytosol] + 0.25 Leave_Pi [cytosol]. Leave R L-ASPARTATE cp, no gene assigned.
- 0.25 Leave_ATP [cytosol] + Leave_L-ASPARTATE [compartment p] → 0.25 Leave_ADP [cytosol] + Leave_L-ASPARTATE [cytosol] + 0.25 Leave_PROTON [cytosol] + 0.25 Leave_Pi [cytosol]. Leave R L-ASPARTATE pc, no gene assigned.
- 0.25 Leave_ATP [cytosol] + Leave_L-ASPARTATE [cytosol] → 0.25 Leave_ADP [cytosol] + Leave_L-ASPARTATE [compartment x] + 0.25 Leave_PROTON [cytosol] + 0.25 Leave_Pi [cytosol]. Leave R L-ASPARTATE cx, no gene assigned.
- 0.25 Leave_ATP [cytosol] + Leave_L-ASPARTATE [compartment x] → 0.25 Leave_ADP [cytosol] + Leave_L-ASPARTATE [cytosol] + 0.25 Leave_PROTON [cytosol] + 0.25 Leave_Pi [cytosol]. Leave R L-ASPARTATE xc, no gene assigned.
- 0.25 Leave_ATP [cytosol] + Leave_L-GAMMA-GLUTAMYLCYSTEINE [cytosol] → 0.25 Leave_ADP [cytosol] + Leave_L-GAMMA-GLUTAMYLCYSTEINE [compartment p] + 0.25 Leave_PROTON [cytosol] + 0.25 Leave_Pi [cytosol]. Leave R L-GAMMA-GLUTAMYLCYSTEINE cp, no gene assigned.
- 0.25 Leave_ATP [cytosol] + Leave_L-GAMMA-GLUTAMYLCYSTEINE [compartment p] → 0.25 Leave_ADP [cytosol] + Leave_L-GAMMA-GLUTAMYLCYSTEINE [cytosol] + 0.25 Leave_PROTON [cytosol] + 0.25 Leave_Pi [cytosol]. Leave R L-GAMMA-GLUTAMYLCYSTEINE pc, no gene assigned.
- 0.25 Leave_ATP [cytosol] + Leave_LEU [cytosol] → 0.25 Leave_ADP [cytosol] + Leave_LEU [compartment p] + 0.25 Leave_PROTON [cytosol] + 0.25 Leave_Pi [cytosol]. Leave R LEU cp, no gene assigned.
- 0.25 Leave_ATP [cytosol] + Leave_LEU [compartment p] → 0.25 Leave_ADP [cytosol] + Leave_LEU [cytosol] + 0.25 Leave_PROTON [cytosol] + 0.25 Leave_Pi [cytosol]. Leave R LEU pc, no gene assigned.
- 0.25 Leave_ATP [cytosol] + Leave_LYS [cytosol] → 0.25 Leave_ADP [cytosol] + Leave_LYS [compartment p] + 0.25 Leave_PROTON [cytosol] + 0.25 Leave_Pi [cytosol]. Leave R LYS cp, no gene assigned.
- 0.25 Leave_ATP [cytosol] + Leave_LYS [compartment p] → 0.25 Leave_ADP [cytosol] + Leave_LYS [cytosol] + 0.25 Leave_PROTON [cytosol] + 0.25 Leave_Pi [cytosol]. Leave R LYS pc, no gene assigned.
- 0.25 Leave_ATP [cytosol] + Leave LINOLEIC ACID [cytosol] → 0.25 Leave_ADP [cytosol] + Leave LINOLEIC ACID [compartment p] + 0.25 Leave_PROTON [cytosol] + 0.25 Leave_Pi [cytosol]. Leave R Linoleate cp, no gene assigned.
- 0.25 Leave_ATP [cytosol] + Leave LINOLEIC ACID [compartment p] → 0.25 Leave_ADP [cytosol] + Leave LINOLEIC ACID [cytosol] + 0.25 Leave_PROTON [cytosol] + 0.25 Leave_Pi [cytosol]. Leave R Linoleate pc, no gene assigned.
- 0.25 Leave_ATP [cytosol] + Leave_MALTOSE [cytosol] → 0.25 Leave_ADP [cytosol] + Leave_MALTOSE [compartment p] + 0.25 Leave_PROTON [mitochondrion] + 0.25 Leave_Pi [mitochondrion]. Leave R MALTOSE cp, no gene assigned.
- 0.25 Leave_ATP [cytosol] + Leave_MALTOSE [compartment p] → 0.25 Leave_ADP [cytosol] + 0.25 Leave_PROTON [mitochondrion] + 0.25 Leave_Pi [mitochondrion] + Leave_MALTOSE [cytosol]. Leave R MALTOSE pc, no gene assigned.
- 0.25 Leave_ATP [cytosol] + Leave_METHYLENE-THF [cytosol] → 0.25 Leave_ADP [cytosol] + Leave_METHYLENE-THF [mitochondrion] + 0.25 Leave_PROTON [cytosol] + 0.25 Leave_Pi [cytosol]. Leave R METHYLENE-THF cm, no gene assigned.
- 0.25 Leave_ATP [cytosol] + Leave_METHYLENE-THF [mitochondrion] → 0.25 Leave_ADP [cytosol] + Leave_METHYLENE-THF [cytosol] + 0.25 Leave_PROTON [cytosol] + 0.25 Leave_Pi [cytosol]. Leave R METHYLENE-THF mc, no gene assigned.
- 0.25 Leave_ATP [cytosol] + Leave_METHYLENE-THF [cytosol] → 0.25 Leave_ADP [cytosol] + Leave_METHYLENE-THF [compartment p] + 0.25 Leave_PROTON [cytosol] + 0.25 Leave_Pi [cytosol]. Leave R METHYLENE-THF cp, no gene assigned.
- 0.25 Leave_ATP [cytosol] + Leave_METHYLENE-THF [compartment p] → 0.25 Leave_ADP [cytosol] + Leave_METHYLENE-THF [cytosol] + 0.25 Leave_PROTON [cytosol] + 0.25 Leave_Pi [cytosol]. Leave R METHYLENE-THF pc, no gene assigned.
- 0.25 Leave_ATP [cytosol] + Leave_MET [cytosol] → 0.25 Leave_ADP [cytosol] + Leave_MET [compartment p] + 0.25 Leave_PROTON [cytosol] + 0.25 Leave_Pi [cytosol]. Leave R MET cp, no gene assigned.
- 0.25 Leave_ATP [cytosol] + Leave_MET [compartment p] → 0.25 Leave_ADP [cytosol] + Leave_MET [cytosol] + 0.25 Leave_PROTON [cytosol] + 0.25 Leave_Pi [cytosol]. Leave R MET pc, no gene assigned.
- 0.25 Leave_ATP [cytosol] + Leave_MG+2 [cytosol] → 0.25 Leave_ADP [cytosol] + Leave_Mg+2 [compartment p] + 0.25 Leave_PROTON [cytosol] + 0.25 Leave_Pi [cytosol]. Leave R MG+2 cp, no gene assigned.
- 0.25 Leave_ATP [cytosol] + Leave_Mg+2 [compartment p] → 0.25 Leave_ADP [cytosol] + Leave_MG+2 [cytosol] + 0.25 Leave_PROTON [cytosol] + 0.25 Leave_Pi [cytosol]. Leave R MG+2 pc, no gene assigned.
- 0.25 Leave_ATP [cytosol] + Leave_OROTATE [cytosol] → 0.25 Leave_ADP [cytosol] + Leave_OROTATE [compartment p] + 0.25 Leave_PROTON [cytosol] + 0.25 Leave_Pi [cytosol]. Leave R OROTATE cp, no gene assigned.
- 0.25 Leave_ATP [cytosol] + Leave_OROTATE [compartment p] → 0.25 Leave_ADP [cytosol] + Leave_OROTATE [cytosol] + 0.25 Leave_PROTON [cytosol] + 0.25 Leave_Pi [cytosol]. Leave R OROTATE pc, no gene assigned.
- 0.25 Leave_ATP [cytosol] + Leave_OLEATE-CPD [cytosol] → 0.25 Leave_ADP [cytosol] + Leave_OLEATE-CPD [compartment p] + 0.25 Leave_PROTON [cytosol] + 0.25 Leave_Pi [cytosol]. Leave R Oleate cp, no gene assigned.
- 0.25 Leave_ATP [cytosol] + Leave_OLEATE-CPD [compartment p] → 0.25 Leave_ADP [cytosol] + Leave_OLEATE-CPD [cytosol] + 0.25 Leave_PROTON [cytosol] + 0.25 Leave_Pi [cytosol]. Leave R Oleate pc, no gene assigned.
- 0.25 Leave_ATP [cytosol] + Leave_PALMITATE [cytosol] → 0.25 Leave_ADP [cytosol] + Leave_PALMITATE [compartment p] + 0.25 Leave_PROTON [cytosol] + 0.25 Leave_Pi [cytosol]. Leave R PALMITATE cp, no gene assigned.
- 0.25 Leave_ATP [cytosol] + Leave_PALMITATE [compartment p] → 0.25 Leave_ADP [cytosol] + Leave_PALMITATE [cytosol] + 0.25 Leave_PROTON [cytosol] + 0.25 Leave_Pi [cytosol]. Leave R PALMITATE pc, no gene assigned.
- 0.25 Leave_ATP [cytosol] + Leave_PHE [cytosol] → 0.25 Leave_ADP [cytosol] + Leave_PHE [compartment p] + 0.25 Leave_PROTON [cytosol] + 0.25 Leave_Pi [cytosol]. Leave R PHE cp, no gene assigned.
- 0.25 Leave_ATP [cytosol] + Leave_PHE [compartment p] → 0.25 Leave_ADP [cytosol] + Leave_PHE [cytosol] + 0.25 Leave_PROTON [cytosol] + 0.25 Leave_Pi [cytosol]. Leave R PHE pc, no gene assigned.
- 0.25 Leave_ATP [cytosol] + Leave_PYRUVATE [cytosol] → 0.25 Leave_ADP [cytosol] + 0.25 Leave_PROTON [cytosol] + Leave_PYRUVATE [mitochondrion] + 0.25 Leave_Pi [cytosol]. Leave R PYRUVATE H+ cm, no gene assigned.
- 0.25 Leave_ATP [cytosol] + Leave_PYRUVATE [mitochondrion] → 0.25 Leave_ADP [cytosol] + 0.25 Leave_PROTON [cytosol] + Leave_PYRUVATE [cytosol] + 0.25 Leave_Pi [cytosol]. Leave R PYRUVATE H+ mc, no gene assigned.
- 0.25 Leave_ATP [cytosol] + Leave_PYRUVATE [cytosol] → 0.25 Leave_ADP [cytosol] + 0.25 Leave_PROTON [cytosol] + Leave_PYRUVATE [compartment p] + 0.25 Leave_Pi [cytosol]. Leave R PYRUVATE cp, no gene assigned.
- 0.25 Leave_ATP [cytosol] + Leave_PYRUVATE [compartment p] → 0.25 Leave_ADP [cytosol] + 0.25 Leave_PROTON [cytosol] + Leave_PYRUVATE [cytosol] + 0.25 Leave_Pi [cytosol]. Leave R PYRUVATE pc, no gene assigned.
- 0.25 Leave_ATP [cytosol] + Leave_S-ALLANTOIN [cytosol] → 0.25 Leave_ADP [cytosol] + 0.25 Leave_PROTON [cytosol] + 0.25 Leave_Pi [cytosol] + Leave_S-ALLANTOIN [compartment x]. Leave R S-ALLANTOIN cx, no gene assigned.
- 0.25 Leave_ATP [cytosol] + Leave_S-ALLANTOIN [compartment x] → 0.25 Leave_ADP [cytosol] + 0.25 Leave_PROTON [cytosol] + 0.25 Leave_Pi [cytosol] + Leave_S-ALLANTOIN [cytosol]. Leave R S-ALLANTOIN xc, no gene assigned.
- 0.25 Leave_ATP [cytosol] + Leave_SER [cytosol] → 0.25 Leave_ADP [cytosol] + 0.25 Leave_PROTON [cytosol] + 0.25 Leave_Pi [cytosol] + Leave_SER [mitochondrion]. Leave R SER cm, no gene assigned.
- 0.25 Leave_ATP [cytosol] + Leave_SER [mitochondrion] → 0.25 Leave_ADP [cytosol] + 0.25 Leave_PROTON [cytosol] + 0.25 Leave_Pi [cytosol] + Leave_SER [cytosol]. Leave R SER mc, no gene assigned.
- 0.25 Leave_ATP [cytosol] + Leave_SER [cytosol] → 0.25 Leave_ADP [cytosol] + 0.25 Leave_PROTON [cytosol] + 0.25 Leave_Pi [cytosol] + Leave_SER [compartment p]. Leave R SER cp, no gene assigned.
- 0.25 Leave_ATP [cytosol] + Leave_SER [compartment p] → 0.25 Leave_ADP [cytosol] + 0.25 Leave_PROTON [cytosol] + 0.25 Leave_Pi [cytosol] + Leave_SER [cytosol]. Leave R SER pc, no gene assigned.
- 0.25 Leave_ATP [cytosol] + Leave_SER [cytosol] → 0.25 Leave_ADP [cytosol] + 0.25 Leave_PROTON [cytosol] + 0.25 Leave_Pi [cytosol] + Leave_SER [compartment x]. Leave R SER cx, no gene assigned.
- 0.25 Leave_ATP [cytosol] + Leave_SER [compartment x] → 0.25 Leave_ADP [cytosol] + 0.25 Leave_PROTON [cytosol] + 0.25 Leave_Pi [cytosol] + Leave_SER [cytosol]. Leave R SER xc, no gene assigned.
- 0.25 Leave_ATP [cytosol] + Leave_SULFATE [cytosol] → 0.25 Leave_ADP [cytosol] + 0.25 Leave_PROTON [cytosol] + 0.25 Leave_Pi [cytosol] + Leave_SULFATE [compartment p]. Leave R SO4 cp, no gene assigned.
- 0.25 Leave_ATP [cytosol] + Leave_SULFATE [compartment p] → 0.25 Leave_ADP [cytosol] + 0.25 Leave_PROTON [cytosol] + 0.25 Leave_Pi [cytosol] + Leave_SULFATE [cytosol]. Leave R SO4 pc, no gene assigned.
- 0.25 Leave_ATP [cytosol] + Leave STEARIC ACID [cytosol] → 0.25 Leave_ADP [cytosol] + 0.25 Leave_PROTON [cytosol] + 0.25 Leave_Pi [cytosol] + Leave STEARIC ACID [compartment p]. Leave R Stearate cp, no gene assigned.
- 0.25 Leave_ATP [cytosol] + Leave STEARIC ACID [compartment p] → 0.25 Leave_ADP [cytosol] + 0.25 Leave_PROTON [cytosol] + 0.25 Leave_Pi [cytosol] + Leave STEARIC ACID [cytosol]. Leave R Stearate pc, no gene assigned.
- 0.25 Leave_ATP [cytosol] + Leave_THF [cytosol] → 0.25 Leave_ADP [cytosol] + 0.25 Leave_PROTON [cytosol] + 0.25 Leave_Pi [cytosol] + Leave_THF [mitochondrion]. Leave R THF cm, no gene assigned.
- 0.25 Leave_ATP [cytosol] + Leave_THF [mitochondrion] → 0.25 Leave_ADP [cytosol] + 0.25 Leave_PROTON [cytosol] + 0.25 Leave_Pi [cytosol] + Leave_THF [cytosol]. Leave R THF mc, no gene assigned.
- 0.25 Leave_ATP [cytosol] + Leave_THF [cytosol] → 0.25 Leave_ADP [cytosol] + 0.25 Leave_PROTON [cytosol] + 0.25 Leave_Pi [cytosol] + Leave_THF [compartment p]. Leave R THF cp, no gene assigned.
- 0.25 Leave_ATP [cytosol] + Leave_THF [compartment p] → 0.25 Leave_ADP [cytosol] + 0.25 Leave_PROTON [cytosol] + 0.25 Leave_Pi [cytosol] + Leave_THF [cytosol]. Leave R THF pc, no gene assigned.
- 0.25 Leave_ATP [cytosol] + Leave_THREO-DS-ISO-CITRATE [cytosol] → 0.25 Leave_ADP [cytosol] + 0.25 Leave_PROTON [cytosol] + 0.25 Leave_Pi [cytosol] + Leave_THREO-DS-ISO-CITRATE [compartment x]. Leave R THREO-DS-ISO-CITRATE cx, no gene assigned.
- 0.25 Leave_ATP [cytosol] + Leave_THREO-DS-ISO-CITRATE [compartment x] → 0.25 Leave_ADP [cytosol] + 0.25 Leave_PROTON [cytosol] + 0.25 Leave_Pi [cytosol] + Leave_THREO-DS-ISO-CITRATE [cytosol]. Leave R THREO-DS-ISO-CITRATE xc, no gene assigned.
- 0.25 Leave_ATP [cytosol] + Leave_THR [cytosol] → 0.25 Leave_ADP [cytosol] + 0.25 Leave_PROTON [cytosol] + 0.25 Leave_Pi [cytosol] + Leave_THR [compartment p]. Leave R THR cp, no gene assigned.
- 0.25 Leave_ATP [cytosol] + Leave_THR [compartment p] → 0.25 Leave_ADP [cytosol] + 0.25 Leave_PROTON [cytosol] + 0.25 Leave_Pi [cytosol] + Leave_THR [cytosol]. Leave R THR pc, no gene assigned.
- 0.25 Leave_ATP [cytosol] + Leave_TMP [cytosol] → 0.25 Leave_ADP [cytosol] + 0.25 Leave_PROTON [cytosol] + 0.25 Leave_Pi [cytosol] + Leave_TMP [mitochondrion]. Leave R TMP cm, no gene assigned.
- 0.25 Leave_ATP [cytosol] + Leave_TMP [mitochondrion] → 0.25 Leave_ADP [cytosol] + 0.25 Leave_PROTON [cytosol] + 0.25 Leave_Pi [cytosol] + Leave_TMP [cytosol]. Leave R TMP mc, no gene assigned.
- 0.25 Leave_ATP [cytosol] + Leave_TRP [cytosol] → 0.25 Leave_ADP [cytosol] + 0.25 Leave_PROTON [cytosol] + 0.25 Leave_Pi [cytosol] + Leave_TRP [compartment p]. Leave R TRP cp, no gene assigned.
- 0.25 Leave_ATP [cytosol] + Leave_TRP [compartment p] → 0.25 Leave_ADP [cytosol] + 0.25 Leave_PROTON [cytosol] + 0.25 Leave_Pi [cytosol] + Leave_TRP [cytosol]. Leave R TRP pc, no gene assigned.
- 0.25 Leave_ATP [cytosol] + Leave_TYR [cytosol] → 0.25 Leave_ADP [cytosol] + 0.25 Leave_PROTON [cytosol] + 0.25 Leave_Pi [cytosol] + Leave_TYR [compartment p]. Leave R TYR cp, no gene assigned.
- 0.25 Leave_ATP [cytosol] + Leave_TYR [compartment p] → 0.25 Leave_ADP [cytosol] + 0.25 Leave_PROTON [cytosol] + 0.25 Leave_Pi [cytosol] + Leave_TYR [cytosol]. Leave R TYR pc, no gene assigned.
- 0.25 Leave_ATP [cytosol] + Leave_URATE [cytosol] → 0.25 Leave_ADP [cytosol] + 0.25 Leave_PROTON [cytosol] + 0.25 Leave_Pi [cytosol] + Leave_URATE [compartment x]. Leave R URATE cx, no gene assigned.
- 0.25 Leave_ATP [cytosol] + Leave_URATE [compartment x] → 0.25 Leave_ADP [cytosol] + 0.25 Leave_PROTON [cytosol] + 0.25 Leave_Pi [cytosol] + Leave_URATE [cytosol]. Leave R URATE xc, no gene assigned.
- 0.25 Leave_ATP [cytosol] + Leave_UREA [cytosol] → 0.25 Leave_ADP [cytosol] + 0.25 Leave_PROTON [cytosol] + 0.25 Leave_Pi [cytosol] + Leave_UREA [mitochondrion]. Leave R UREA cm, no gene assigned.
- 0.25 Leave_ATP [cytosol] + Leave_UREA [mitochondrion] → 0.25 Leave_ADP [cytosol] + 0.25 Leave_PROTON [cytosol] + 0.25 Leave_Pi [cytosol] + Leave_UREA [cytosol]. Leave R UREA mc, no gene assigned.
- 0.25 Leave_ATP [cytosol] + Leave_UTP [cytosol] → 0.25 Leave_ADP [cytosol] + 0.25 Leave_PROTON [cytosol] + 0.25 Leave_Pi [cytosol] + Leave_UTP [compartment p]. Leave R UTP cp, no gene assigned.
- 0.25 Leave_ATP [cytosol] + Leave_UTP [compartment p] → 0.25 Leave_ADP [cytosol] + 0.25 Leave_PROTON [cytosol] + 0.25 Leave_Pi [cytosol] + Leave_UTP [cytosol]. Leave R UTP pc, no gene assigned.
- 0.25 Leave_ATP [cytosol] + Leave_VAL [cytosol] → 0.25 Leave_ADP [cytosol] + 0.25 Leave_PROTON [cytosol] + 0.25 Leave_Pi [cytosol] + Leave_VAL [compartment p]. Leave R VAL cp, no gene assigned.
- 0.25 Leave_ATP [cytosol] + Leave_VAL [compartment p] → 0.25 Leave_ADP [cytosol] + 0.25 Leave_PROTON [cytosol] + 0.25 Leave_Pi [cytosol] + Leave_VAL [cytosol]. Leave R VAL pc, no gene assigned.
- 0.25 Root_ATP [cytosol] + Root_GLYOX [cytosol] → 0.25 Root_ADP [cytosol] + Root_GLYOX [compartment p] + 0.25 Root_PROTON [cytosol] + 0.25 Root_Pi [cytosol]. Root R GLYOX cp, no gene assigned.
- 0.25 Root_ATP [cytosol] + Root_GLYOX [compartment p] → 0.25 Root_ADP [cytosol] + Root_GLYOX [cytosol] + 0.25 Root_PROTON [cytosol] + 0.25 Root_Pi [cytosol]. Root R GLYOX pc, no gene assigned.
- 0.25 Root_ATP [cytosol] + Root_GLYOX [cytosol] → 0.25 Root_ADP [cytosol] + Root_GLYOX [compartment x] + 0.25 Root_PROTON [cytosol] + 0.25 Root_Pi [cytosol]. Root R GLYOX cx, no gene assigned.
- 0.25 Root_ATP [cytosol] + Root_GLYOX [compartment x] → 0.25 Root_ADP [cytosol] + Root_GLYOX [cytosol] + 0.25 Root_PROTON [cytosol] + 0.25 Root_Pi [cytosol]. Root R GLYOX xc, no gene assigned.
- 0.25 Root_ATP [cytosol] + Root_GLY [cytosol] → 0.25 Root_ADP [cytosol] + Root_GLY [compartment p] + 0.25 Root_PROTON [cytosol] + 0.25 Root_Pi [cytosol]. Root R GLY cp, no gene assigned.
- 0.25 Root_ATP [cytosol] + Root_GLY [compartment p] → 0.25 Root_ADP [cytosol] + Root_GLY [cytosol] + 0.25 Root_PROTON [cytosol] + 0.25 Root_Pi [cytosol]. Root R GLY pc, no gene assigned.
- 0.25 Root_ATP [cytosol] + Root_GLY [cytosol] → 0.25 Root_ADP [cytosol] + Root_GLY [compartment x] + 0.25 Root_PROTON [cytosol] + 0.25 Root_Pi [cytosol]. Root R GLY cx, no gene assigned.
- 0.25 Root_ATP [cytosol] + Root_GLY [compartment x] → 0.25 Root_ADP [cytosol] + Root_GLY [cytosol] + 0.25 Root_PROTON [cytosol] + 0.25 Root_Pi [cytosol]. Root R GLY xc, no gene assigned.
- 0.25 Root_ATP [cytosol] + Root_GLYCOLLATE [cytosol] → 0.25 Root_ADP [cytosol] + Root_GLYCOLLATE [compartment p] + 0.25 Root_PROTON [cytosol] + 0.25 Root_Pi [cytosol]. Root R Glycolate cp, no gene assigned.
- 0.25 Root_ATP [cytosol] + Root_GLYCOLLATE [compartment p] → 0.25 Root_ADP [cytosol] + Root_GLYCOLLATE [cytosol] + 0.25 Root_PROTON [cytosol] + 0.25 Root_Pi [cytosol]. Root R Glycolate pc, no gene assigned.
- 0.25 Root_ATP [cytosol] + Root_GLYCOLLATE [cytosol] → 0.25 Root_ADP [cytosol] + Root_GLYCOLLATE [compartment x] + 0.25 Root_PROTON [cytosol] + 0.25 Root_Pi [cytosol]. Root R Glycolate cx, no gene assigned.
- 0.25 Root_ATP [cytosol] + Root_GLYCOLLATE [compartment x] → 0.25 Root_ADP [cytosol] + Root_GLYCOLLATE [cytosol] + 0.25 Root_PROTON [cytosol] + 0.25 Root_Pi [cytosol]. Root R Glycolate xc, no gene assigned.
- 0.25 Root_ATP [cytosol] + Root_HIS [cytosol] → 0.25 Root_ADP [cytosol] + Root_HIS [compartment p] + 0.25 Root_PROTON [cytosol] + 0.25 Root_Pi [cytosol]. Root R HIS cp, no gene assigned.
- 0.25 Root_ATP [cytosol] + Root_HIS [compartment p] → 0.25 Root_ADP [cytosol] + Root_HIS [cytosol] + 0.25 Root_PROTON [cytosol] + 0.25 Root_Pi [cytosol]. Root R HIS pc, no gene assigned.
- 0.25 Root_ATP [cytosol] + Root_HOMO-CYS [cytosol] → 0.25 Root_ADP [cytosol] + Root_HOMO-CYS [compartment p] + 0.25 Root_PROTON [cytosol] + 0.25 Root_Pi [cytosol]. Root R HOMO-CYS cp, no gene assigned.
- 0.25 Root_ATP [cytosol] + Root_HOMO-CYS [compartment p] → 0.25 Root_ADP [cytosol] + Root_HOMO-CYS [cytosol] + 0.25 Root_PROTON [cytosol] + 0.25 Root_Pi [cytosol]. Root R HOMO-CYS pc, no gene assigned.
- 0.25 Root_ATP [cytosol] + Root_HS [cytosol] → 0.25 Root_ADP [cytosol] + Root_HS [mitochondrion] + 0.25 Root_PROTON [cytosol] + 0.25 Root_Pi [cytosol]. Root R HS cm, no gene assigned.
- 0.25 Root_ATP [cytosol] + Root_HS [mitochondrion] → 0.25 Root_ADP [cytosol] + Root_HS [cytosol] + 0.25 Root_PROTON [cytosol] + 0.25 Root_Pi [cytosol]. Root R HS mc, no gene assigned.
- 0.25 Root_ATP [cytosol] + Root_HS [cytosol] → 0.25 Root_ADP [cytosol] + Root_HS [compartment p] + 0.25 Root_PROTON [cytosol] + 0.25 Root_Pi [cytosol]. Root R HS cp, no gene assigned.
- 0.25 Root_ATP [cytosol] + Root_HS [compartment p] → 0.25 Root_ADP [cytosol] + Root_HS [cytosol] + 0.25 Root_PROTON [cytosol] + 0.25 Root_Pi [cytosol]. Root R HS pc, no gene assigned.
- 0.25 Root_ATP [cytosol] + Root_ILE [cytosol] → 0.25 Root_ADP [cytosol] + Root_ILE [compartment p] + 0.25 Root_PROTON [cytosol] + 0.25 Root_Pi [cytosol]. Root R ILE cp, no gene assigned.
- 0.25 Root_ATP [cytosol] + Root_ILE [compartment p] → 0.25 Root_ADP [cytosol] + Root_ILE [cytosol] + 0.25 Root_PROTON [cytosol] + 0.25 Root_Pi [cytosol]. Root R ILE pc, no gene assigned.
- 0.25 Root_ATP [cytosol] + Root_L-GAMMA-GLUTAMYLCYSTEINE [cytosol] → 0.25 Root_ADP [cytosol] + Root_L-GAMMA-GLUTAMYLCYSTEINE [compartment p] + 0.25 Root_PROTON [cytosol] + 0.25 Root_Pi [cytosol]. Root R L-GAMMA-GLUTAMYLCYSTEINE cp, no gene assigned.
- 0.25 Root_ATP [cytosol] + Root_L-GAMMA-GLUTAMYLCYSTEINE [compartment p] → 0.25 Root_ADP [cytosol] + Root_L-GAMMA-GLUTAMYLCYSTEINE [cytosol] + 0.25 Root_PROTON [cytosol] + 0.25 Root_Pi [cytosol]. Root R L-GAMMA-GLUTAMYLCYSTEINE pc, no gene assigned.
- 0.25 Root_ATP [cytosol] + Root_LEU [cytosol] → 0.25 Root_ADP [cytosol] + Root_LEU [mitochondrion] + 0.25 Root_PROTON [cytosol] + 0.25 Root_Pi [cytosol]. Root R LEU cm, no gene assigned.
- 0.25 Root_ATP [cytosol] + Root_LEU [mitochondrion] → 0.25 Root_ADP [cytosol] + Root_LEU [cytosol] + 0.25 Root_PROTON [cytosol] + 0.25 Root_Pi [cytosol]. Root R LEU mc, no gene assigned.
- 0.25 Root_ATP [cytosol] + Root_LEU [cytosol] → 0.25 Root_ADP [cytosol] + Root_LEU [compartment p] + 0.25 Root_PROTON [cytosol] + 0.25 Root_Pi [cytosol]. Root R LEU cp, no gene assigned.
- 0.25 Root_ATP [cytosol] + Root_LEU [compartment p] → 0.25 Root_ADP [cytosol] + Root_LEU [cytosol] + 0.25 Root_PROTON [cytosol] + 0.25 Root_Pi [cytosol]. Root R LEU pc, no gene assigned.
- 0.25 Root_ATP [cytosol] + Root_LYS [cytosol] → 0.25 Root_ADP [cytosol] + Root_LYS [compartment p] + 0.25 Root_PROTON [cytosol] + 0.25 Root_Pi [cytosol]. Root R LYS cp, no gene assigned.
- 0.25 Root_ATP [cytosol] + Root_LYS [compartment p] → 0.25 Root_ADP [cytosol] + Root_LYS [cytosol] + 0.25 Root_PROTON [cytosol] + 0.25 Root_Pi [cytosol]. Root R LYS pc, no gene assigned.
- 0.25 Root_ATP [cytosol] + Root_METHYLENE-THF [cytosol] → 0.25 Root_ADP [cytosol] + Root_METHYLENE-THF [mitochondrion] + 0.25 Root_PROTON [cytosol] + 0.25 Root_Pi [cytosol]. Root R METHYLENE-THF cm, no gene assigned.
- 0.25 Root_ATP [cytosol] + Root_METHYLENE-THF [mitochondrion] → 0.25 Root_ADP [cytosol] + Root_METHYLENE-THF [cytosol] + 0.25 Root_PROTON [cytosol] + 0.25 Root_Pi [cytosol]. Root R METHYLENE-THF mc, no gene assigned.
- 0.25 Root_ATP [cytosol] + Root_METHYLENE-THF [cytosol] → 0.25 Root_ADP [cytosol] + Root_METHYLENE-THF [compartment p] + 0.25 Root_PROTON [cytosol] + 0.25 Root_Pi [cytosol]. Root R METHYLENE-THF cp, no gene assigned.
- 0.25 Root_ATP [cytosol] + Root_METHYLENE-THF [compartment p] → 0.25 Root_ADP [cytosol] + Root_METHYLENE-THF [cytosol] + 0.25 Root_PROTON [cytosol] + 0.25 Root_Pi [cytosol]. Root R METHYLENE-THF pc, no gene assigned.
- 0.25 Root_ATP [cytosol] + Root_MET [cytosol] → 0.25 Root_ADP [cytosol] + Root_MET [compartment p] + 0.25 Root_PROTON [cytosol] + 0.25 Root_Pi [cytosol]. Root R MET cp, no gene assigned.
- 0.25 Root_ATP [cytosol] + Root_MET [compartment p] → 0.25 Root_ADP [cytosol] + Root_MET [cytosol] + 0.25 Root_PROTON [cytosol] + 0.25 Root_Pi [cytosol]. Root R MET pc, no gene assigned.
- 0.25 Root_ATP [cytosol] + Root_MG+2 [cytosol] → 0.25 Root_ADP [cytosol] + Root_Mg+2 [compartment p] + 0.25 Root_PROTON [cytosol] + 0.25 Root_Pi [cytosol]. Root R MG+2 cp, no gene assigned.
- 0.25 Root_ATP [cytosol] + Root_Mg+2 [compartment p] → 0.25 Root_ADP [cytosol] + Root_MG+2 [cytosol] + 0.25 Root_PROTON [cytosol] + 0.25 Root_Pi [cytosol]. Root R MG+2 pc, no gene assigned.
- 0.25 Root_ATP [cytosol] + Root_OROTATE [cytosol] → 0.25 Root_ADP [cytosol] + Root_OROTATE [compartment p] + 0.25 Root_PROTON [cytosol] + 0.25 Root_Pi [cytosol]. Root R OROTATE cp, no gene assigned.
- 0.25 Root_ATP [cytosol] + Root_OROTATE [compartment p] → 0.25 Root_ADP [cytosol] + Root_OROTATE [cytosol] + 0.25 Root_PROTON [cytosol] + 0.25 Root_Pi [cytosol]. Root R OROTATE pc, no gene assigned.
- 0.25 Root_ATP [cytosol] + Root_P-AMINO-BENZOATE [cytosol] → 0.25 Root_ADP [cytosol] + Root_P-AMINO-BENZOATE [mitochondrion] + 0.25 Root_PROTON [cytosol] + 0.25 Root_Pi [cytosol]. Root R P-AMINO-BENZOATE cm, no gene assigned.
- 0.25 Root_ATP [cytosol] + Root_P-AMINO-BENZOATE [mitochondrion] → 0.25 Root_ADP [cytosol] + Root_P-AMINO-BENZOATE [cytosol] + 0.25 Root_PROTON [cytosol] + 0.25 Root_Pi [cytosol]. Root R P-AMINO-BENZOATE mc, no gene assigned.
- 0.25 Root_ATP [cytosol] + Root_P-AMINO-BENZOATE [cytosol] → 0.25 Root_ADP [cytosol] + Root_P-AMINO-BENZOATE [compartment p] + 0.25 Root_PROTON [cytosol] + 0.25 Root_Pi [cytosol]. Root R P-AMINO-BENZOATE cp, no gene assigned.
- 0.25 Root_ATP [cytosol] + Root_P-AMINO-BENZOATE [compartment p] → 0.25 Root_ADP [cytosol] + Root_P-AMINO-BENZOATE [cytosol] + 0.25 Root_PROTON [cytosol] + 0.25 Root_Pi [cytosol]. Root R P-AMINO-BENZOATE pc, no gene assigned.
- 0.25 Root_ATP [cytosol] + Root_PHE [cytosol] → 0.25 Root_ADP [cytosol] + Root_PHE [compartment p] + 0.25 Root_PROTON [cytosol] + 0.25 Root_Pi [cytosol]. Root R PHE cp, no gene assigned.
- 0.25 Root_ATP [cytosol] + Root_PHE [compartment p] → 0.25 Root_ADP [cytosol] + Root_PHE [cytosol] + 0.25 Root_PROTON [cytosol] + 0.25 Root_Pi [cytosol]. Root R PHE pc, no gene assigned.
- 0.25 Root_ATP [cytosol] + Root_PRO [cytosol] → 0.25 Root_ADP [cytosol] + 0.25 Root_PROTON [cytosol] + Root_PRO [mitochondrion] + 0.25 Root_Pi [cytosol]. Root R PRO cm, no gene assigned.
- 0.25 Root_ATP [cytosol] + Root_PRO [mitochondrion] → 0.25 Root_ADP [cytosol] + 0.25 Root_PROTON [cytosol] + Root_PRO [cytosol] + 0.25 Root_Pi [cytosol]. Root R PRO mc, no gene assigned.
- 0.25 Root_ATP [cytosol] + Root_PRO [cytosol] → 0.25 Root_ADP [cytosol] + 0.25 Root_PROTON [cytosol] + Root_PRO [compartment p] + 0.25 Root_Pi [cytosol]. Root R PRO cp, no gene assigned.
- 0.25 Root_ATP [cytosol] + Root_PRO [compartment p] → 0.25 Root_ADP [cytosol] + 0.25 Root_PROTON [cytosol] + Root_PRO [cytosol] + 0.25 Root_Pi [cytosol]. Root R PRO pc, no gene assigned.
- 0.25 Root_ATP [cytosol] + Root_PYRUVATE [cytosol] → 0.25 Root_ADP [cytosol] + 0.25 Root_PROTON [cytosol] + Root_PYRUVATE [mitochondrion] + 0.25 Root_Pi [cytosol]. Root R PYRUVATE H+ cm, no gene assigned.
- 0.25 Root_ATP [cytosol] + Root_PYRUVATE [mitochondrion] → 0.25 Root_ADP [cytosol] + 0.25 Root_PROTON [cytosol] + Root_PYRUVATE [cytosol] + 0.25 Root_Pi [cytosol]. Root R PYRUVATE H+ mc, no gene assigned.
- 0.25 Root_ATP [cytosol] + Root_PYRUVATE [cytosol] → 0.25 Root_ADP [cytosol] + 0.25 Root_PROTON [cytosol] + Root_PYRUVATE [compartment p] + 0.25 Root_Pi [cytosol]. Root R PYRUVATE cp, no gene assigned.
- 0.25 Root_ATP [cytosol] + Root_PYRUVATE [compartment p] → 0.25 Root_ADP [cytosol] + 0.25 Root_PROTON [cytosol] + Root_PYRUVATE [cytosol] + 0.25 Root_Pi [cytosol]. Root R PYRUVATE pc, no gene assigned.
- 0.25 Root_ATP [cytosol] + Root_S-ALLANTOIN [cytosol] → 0.25 Root_ADP [cytosol] + 0.25 Root_PROTON [cytosol] + 0.25 Root_Pi [cytosol] + Root_S-ALLANTOIN [compartment x]. Root R S-ALLANTOIN cx, no gene assigned.
- 0.25 Root_ATP [cytosol] + Root_S-ALLANTOIN [compartment x] → 0.25 Root_ADP [cytosol] + 0.25 Root_PROTON [cytosol] + 0.25 Root_Pi [cytosol] + Root_S-ALLANTOIN [cytosol]. Root R S-ALLANTOIN xc, no gene assigned.
- 0.25 Root_ATP [cytosol] + Root_SER [cytosol] → 0.25 Root_ADP [cytosol] + 0.25 Root_PROTON [cytosol] + 0.25 Root_Pi [cytosol] + Root_SER [mitochondrion]. Root R SER cm, no gene assigned.
- 0.25 Root_ATP [cytosol] + Root_SER [mitochondrion] → 0.25 Root_ADP [cytosol] + 0.25 Root_PROTON [cytosol] + 0.25 Root_Pi [cytosol] + Root_SER [cytosol]. Root R SER mc, no gene assigned.
- 0.25 Root_ATP [cytosol] + Root_SER [cytosol] → 0.25 Root_ADP [cytosol] + 0.25 Root_PROTON [cytosol] + 0.25 Root_Pi [cytosol] + Root_SER [compartment p]. Root R SER cp, no gene assigned.
- 0.25 Root_ATP [cytosol] + Root_SER [compartment p] → 0.25 Root_ADP [cytosol] + 0.25 Root_PROTON [cytosol] + 0.25 Root_Pi [cytosol] + Root_SER [cytosol]. Root R SER pc, no gene assigned.
- 0.25 Root_ATP [cytosol] + Root_SO3 [cytosol] → 0.25 Root_ADP [cytosol] + 0.25 Root_PROTON [cytosol] + 0.25 Root_Pi [cytosol] + Root_SO3 [compartment x]. Root R SO3 cx, no gene assigned.
- 0.25 Root_ATP [cytosol] + Root_SO3 [compartment x] → 0.25 Root_ADP [cytosol] + 0.25 Root_PROTON [cytosol] + 0.25 Root_Pi [cytosol] + Root_SO3 [cytosol]. Root R SO3 xc, no gene assigned.
- 0.25 Root_ATP [cytosol] + Root_SULFATE [cytosol] → 0.25 Root_ADP [cytosol] + 0.25 Root_PROTON [cytosol] + 0.25 Root_Pi [cytosol] + Root_SULFATE [compartment p]. Root R SO4 cp, no gene assigned.
- 0.25 Root_ATP [cytosol] + Root_SULFATE [compartment p] → 0.25 Root_ADP [cytosol] + 0.25 Root_PROTON [cytosol] + 0.25 Root_Pi [cytosol] + Root_SULFATE [cytosol]. Root R SO4 pc, no gene assigned.
- 0.25 Root_ATP [cytosol] + Root_SULFATE [cytosol] → 0.25 Root_ADP [cytosol] + 0.25 Root_PROTON [cytosol] + 0.25 Root_Pi [cytosol] + Root_SULFATE [compartment x]. Root R SO4 cx, no gene assigned.
- 0.25 Root_ATP [cytosol] + Root_SULFATE [compartment x] → 0.25 Root_ADP [cytosol] + 0.25 Root_PROTON [cytosol] + 0.25 Root_Pi [cytosol] + Root_SULFATE [cytosol]. Root R SO4 xc, no gene assigned.
- 0.25 Root_ATP [cytosol] + Root_THF [cytosol] → 0.25 Root_ADP [cytosol] + 0.25 Root_PROTON [cytosol] + 0.25 Root_Pi [cytosol] + Root_THF [mitochondrion]. Root R THF cm, no gene assigned.
- 0.25 Root_ATP [cytosol] + Root_THF [mitochondrion] → 0.25 Root_ADP [cytosol] + 0.25 Root_PROTON [cytosol] + 0.25 Root_Pi [cytosol] + Root_THF [cytosol]. Root R THF mc, no gene assigned.
- 0.25 Root_ATP [cytosol] + Root_THF [cytosol] → 0.25 Root_ADP [cytosol] + 0.25 Root_PROTON [cytosol] + 0.25 Root_Pi [cytosol] + Root_THF [compartment p]. Root R THF cp, no gene assigned.
- 0.25 Root_ATP [cytosol] + Root_THF [compartment p] → 0.25 Root_ADP [cytosol] + 0.25 Root_PROTON [cytosol] + 0.25 Root_Pi [cytosol] + Root_THF [cytosol]. Root R THF pc, no gene assigned.
- 0.25 Root_ATP [cytosol] + Root_THREO-DS-ISO-CITRATE [cytosol] → 0.25 Root_ADP [cytosol] + 0.25 Root_PROTON [cytosol] + 0.25 Root_Pi [cytosol] + Root_THREO-DS-ISO-CITRATE [compartment x]. Root R THREO-DS-ISO-CITRATE cx, no gene assigned.
- 0.25 Root_ATP [cytosol] + Root_THREO-DS-ISO-CITRATE [compartment x] → 0.25 Root_ADP [cytosol] + 0.25 Root_PROTON [cytosol] + 0.25 Root_Pi [cytosol] + Root_THREO-DS-ISO-CITRATE [cytosol]. Root R THREO-DS-ISO-CITRATE xc, no gene assigned.
- 0.25 Root_ATP [cytosol] + Root_THR [cytosol] → 0.25 Root_ADP [cytosol] + 0.25 Root_PROTON [cytosol] + 0.25 Root_Pi [cytosol] + Root_THR [compartment p]. Root R THR cp, no gene assigned.
- 0.25 Root_ATP [cytosol] + Root_THR [compartment p] → 0.25 Root_ADP [cytosol] + 0.25 Root_PROTON [cytosol] + 0.25 Root_Pi [cytosol] + Root_THR [cytosol]. Root R THR pc, no gene assigned.
- 0.25 Root_ATP [cytosol] + Root_TMP [cytosol] → 0.25 Root_ADP [cytosol] + 0.25 Root_PROTON [cytosol] + 0.25 Root_Pi [cytosol] + Root_TMP [mitochondrion]. Root R TMP cm, no gene assigned.
- 0.25 Root_ATP [cytosol] + Root_TMP [mitochondrion] → 0.25 Root_ADP [cytosol] + 0.25 Root_PROTON [cytosol] + 0.25 Root_Pi [cytosol] + Root_TMP [cytosol]. Root R TMP mc, no gene assigned.
- 0.25 Root_ATP [cytosol] + Root_TRP [cytosol] → 0.25 Root_ADP [cytosol] + 0.25 Root_PROTON [cytosol] + 0.25 Root_Pi [cytosol] + Root_TRP [compartment p]. Root R TRP cp, no gene assigned.
- 0.25 Root_ATP [cytosol] + Root_TRP [compartment p] → 0.25 Root_ADP [cytosol] + 0.25 Root_PROTON [cytosol] + 0.25 Root_Pi [cytosol] + Root_TRP [cytosol]. Root R TRP pc, no gene assigned.
- 0.25 Root_ATP [cytosol] + Root_TYR [cytosol] → 0.25 Root_ADP [cytosol] + 0.25 Root_PROTON [cytosol] + 0.25 Root_Pi [cytosol] + Root_TYR [compartment p]. Root R TYR cp, no gene assigned.
- 0.25 Root_ATP [cytosol] + Root_TYR [compartment p] → 0.25 Root_ADP [cytosol] + 0.25 Root_PROTON [cytosol] + 0.25 Root_Pi [cytosol] + Root_TYR [cytosol]. Root R TYR pc, no gene assigned.
- 0.25 Root_ATP [cytosol] + Root_URATE [cytosol] → 0.25 Root_ADP [cytosol] + 0.25 Root_PROTON [cytosol] + 0.25 Root_Pi [cytosol] + Root_URATE [compartment x]. Root R URATE cx, no gene assigned.
- 0.25 Root_ATP [cytosol] + Root_URATE [compartment x] → 0.25 Root_ADP [cytosol] + 0.25 Root_PROTON [cytosol] + 0.25 Root_Pi [cytosol] + Root_URATE [cytosol]. Root R URATE xc, no gene assigned.
- 0.25 Root_ATP [cytosol] + Root_UTP [cytosol] → 0.25 Root_ADP [cytosol] + 0.25 Root_PROTON [cytosol] + 0.25 Root_Pi [cytosol] + Root_UTP [compartment p]. Root R UTP cp, no gene assigned.
- 0.25 Root_ATP [cytosol] + Root_UTP [compartment p] → 0.25 Root_ADP [cytosol] + 0.25 Root_PROTON [cytosol] + 0.25 Root_Pi [cytosol] + Root_UTP [cytosol]. Root R UTP pc, no gene assigned.
- 0.25 Root_ATP [cytosol] + Root_VAL [cytosol] → 0.25 Root_ADP [cytosol] + 0.25 Root_PROTON [cytosol] + 0.25 Root_Pi [cytosol] + Root_VAL [compartment p]. Root R VAL cp, no gene assigned.
- 0.25 Root_ATP [cytosol] + Root_VAL [compartment p] → 0.25 Root_ADP [cytosol] + 0.25 Root_PROTON [cytosol] + 0.25 Root_Pi [cytosol] + Root_VAL [cytosol]. Root R VAL pc, no gene assigned.
- 1.25 Leave_ATP [cytosol] → 0.25 Leave_ADP [cytosol] + Leave_ATP [compartment p] + 0.25 Leave_PROTON [cytosol] + 0.25 Leave_Pi [cytosol]. Leave R ATP cp, no gene assigned.
- Leave_ATP [compartment p] → 0.25 Leave_ADP [cytosol] + 0.75 Leave_ATP [cytosol] + 0.25 Leave_PROTON [cytosol] + 0.25 Leave_Pi [cytosol]. Leave R ATP pc, no gene assigned.
- 1.25 Root_ATP [cytosol] → 0.25 Root_ADP [cytosol] + Root_ATP [compartment p] + 0.25 Root_PROTON [cytosol] + 0.25 Root_Pi [cytosol]. Root R ATP cp, no gene assigned.
- Root_ATP [compartment p] → 0.25 Root_ADP [cytosol] + 0.75 Root_ATP [cytosol] + 0.25 Root_PROTON [cytosol] + 0.25 Root_Pi [cytosol]. Root R ATP pc, no gene assigned.

Subsystem: Transport